Pathway: Biosynthesis of secondary metabolites - Teredinibacter turnerae (part 2 of 3)
KEGG pathway ttu01110
Organism: Teredinibacter turnerae (Prokaryotes > Bacteria > other Gammaproteobacteria > Teredinibacter)
Derived from the reference map by orthology, which does not show that the pathway is active here.

Riboflavin biosynthesis, plants and bacteria, GTP => riboflavin/FMN/FAD (module M00125, partly present)
3. 5-Amino-6-(5'-phosphoribosylamino)uracil <=> 5-Amino-6-(5'-phospho-D-ribitylamino)uracil. 5-Amino-6-(5'-phospho-D-ribitylamino)uracil + NADP+ <=> 5-Amino-6-(5'-phosphoribosylamino)uracil + NADPH + H+ (R03458, EC 1.1.1.193). Catalysed by diaminohydroxyphosphoribosylaminopyrimidine deaminase / 5-amino-6-(5-phosphoribosylamino)uracil reductase: ribD.
4. 5-Amino-6-(5'-phospho-D-ribitylamino)uracil <=> 5-Amino-6-(1-D-ribitylamino)uracil. Reaction R07280. No gene is listed for this step.
5. New starting compound: D-Ribulose 5-phosphate <=> L-3,4-Dihydroxybutan-2-one 4-phosphate. D-Ribulose 5-phosphate <=> L-3,4-Dihydroxybutan-2-one 4-phosphate + Formate (R07281, EC 4.1.99.12). Catalysed by 3,4-dihydroxy 2-butanone 4-phosphate synthase / GTP cyclohydrolase II: ribAB.
6. 5-Amino-6-(1-D-ribitylamino)uracil + L-3,4-Dihydroxybutan-2-one 4-phosphate <=> 6,7-Dimethyl-8-(D-ribityl)lumazine. 5-Amino-6-(1-D-ribitylamino)uracil + L-3,4-Dihydroxybutan-2-one 4-phosphate <=> 6,7-Dimethyl-8-(D-ribityl)lumazine + 2 H2O + Orthophosphate (R04457, EC 2.5.1.78). Catalysed by 6,7-dimethyl-8-ribityllumazine synthase: ribH (TERTU_3701).
7. 6,7-Dimethyl-8-(D-ribityl)lumazine <=> Riboflavin. 2 6,7-Dimethyl-8-(D-ribityl)lumazine <=> Riboflavin + 5-Amino-6-(1-D-ribitylamino)uracil (R00066, EC 2.5.1.9). Catalysed by riboflavin synthase: ribE (TERTU_3703).
8. Riboflavin <=> FMN. ATP + Riboflavin <=> ADP + FMN (R00549, EC 2.7.1.26). Catalysed by riboflavin kinase / FMN adenylyltransferase: ribF (TERTU_1039).
9. FMN <=> FAD. ATP + FMN <=> Diphosphate + FAD (R00161, EC 2.7.7.2). Catalysed by riboflavin kinase / FMN adenylyltransferase: ribF.

Lysine biosynthesis, DAP aminotransferase pathway, aspartate => lysine (module M00527, partly present)
1. L-Aspartate <=> 4-Phospho-L-aspartate. Reaction R00480 (TERTU_2810, TERTU_3379), as in step 1 of module M00018.
2. 4-Phospho-L-aspartate <=> L-Aspartate 4-semialdehyde. Reaction R02291 (asd), as in step 2 of module M00018.
3. L-Aspartate 4-semialdehyde <=> (2S,4S)-4-Hydroxy-2,3,4,5-tetrahydrodipicolinate. L-Aspartate 4-semialdehyde + Pyruvate <=> (2S,4S)-4-Hydroxy-2,3,4,5-tetrahydrodipicolinate + H2O (R10147, EC 4.3.3.7). Catalysed by 4-hydroxy-tetrahydrodipicolinate synthase: dapA (TERTU_0979).
4. (2S,4S)-4-Hydroxy-2,3,4,5-tetrahydrodipicolinate <=> 2,3,4,5-Tetrahydrodipicolinate. 2,3,4,5-Tetrahydrodipicolinate + NAD+ + H2O <=> (2S,4S)-4-Hydroxy-2,3,4,5-tetrahydrodipicolinate + NADH + H+ (R04198, EC 1.17.1.8). Catalysed by 4-hydroxy-tetrahydrodipicolinate reductase: dapB (TERTU_3294). Alternatively: 2,3,4,5-Tetrahydrodipicolinate + NADP+ + H2O <=> (2S,4S)-4-Hydroxy-2,3,4,5-tetrahydrodipicolinate + NADPH + H+ (R04199, EC 1.17.1.8). Catalysed by 4-hydroxy-tetrahydrodipicolinate reductase: dapB.
5. 2,3,4,5-Tetrahydrodipicolinate <=> LL-2,6-Diaminoheptanedioate. Reaction R07613. No gene is listed for this step.
6. LL-2,6-Diaminoheptanedioate <=> meso-2,6-Diaminoheptanedioate (R02735, EC 5.1.1.7). Catalysed by diaminopimelate epimerase: dapF (TERTU_4180).
7. meso-2,6-Diaminoheptanedioate <=> L-Lysine. meso-2,6-Diaminoheptanedioate <=> L-Lysine + CO2 (R00451, EC 4.1.1.20). Catalysed by diaminopimelate decarboxylase: lysA (TERTU_4179).

C5 isoprenoid biosynthesis, mevalonate pathway (module M00095, partly present)
1. Acetyl-CoA <=> Acetoacetyl-CoA. 2 Acetyl-CoA <=> CoA + Acetoacetyl-CoA (R00238, EC 2.3.1.16, 2.3.1.9). Catalysed by acetyl-CoA C-acetyltransferase: TERTU_3669; acetyl-CoA acyltransferase: fadA (TERTU_1621).
2. Acetoacetyl-CoA + Acetyl-CoA <=> (S)-3-Hydroxy-3-methylglutaryl-CoA. (S)-3-Hydroxy-3-methylglutaryl-CoA + CoA <=> Acetyl-CoA + H2O + Acetoacetyl-CoA (R01978, EC 2.3.3.10). Catalysed by hydroxymethylglutaryl-CoA synthase: TERTU_3251.
3. (S)-3-Hydroxy-3-methylglutaryl-CoA <=> (R)-Mevalonate. Reaction R02082. No gene is listed for this step.
4. (R)-Mevalonate <=> (R)-5-Phosphomevalonate. ATP + (R)-Mevalonate <=> ADP + (R)-5-Phosphomevalonate (R02245, EC 2.7.1.36). Catalysed by mevalonate kinase: mvk (TERTU_3248).
5. (R)-5-Phosphomevalonate <=> (R)-5-Diphosphomevalonate. ATP + (R)-5-Phosphomevalonate <=> ADP + (R)-5-Diphosphomevalonate (R03245, EC 2.7.4.2). Catalysed by phosphomevalonate kinase: TERTU_3246.
6. (R)-5-Diphosphomevalonate <=> Isopentenyl diphosphate. ATP + (R)-5-Diphosphomevalonate <=> ADP + Orthophosphate + Isopentenyl diphosphate + CO2 (R01121, EC 4.1.1.33). Catalysed by diphosphomevalonate decarboxylase: mvaD (TERTU_3245).
7. Isopentenyl diphosphate <=> Dimethylallyl diphosphate (R01123, EC 5.3.3.2). Catalysed by isopentenyl-diphosphate Delta-isomerase: idi (TERTU_3249).

C5 isoprenoid biosynthesis, mevalonate pathway, archaea (module M00849, partly present)
1. Acetyl-CoA <=> Acetoacetyl-CoA. Reaction R00238 (TERTU_3669, fadA), as in step 1 of module M00095.
2. Acetoacetyl-CoA + Acetyl-CoA <=> (S)-3-Hydroxy-3-methylglutaryl-CoA. Reaction R01978 (TERTU_3251), as in step 2 of module M00095.
3. (S)-3-Hydroxy-3-methylglutaryl-CoA <=> (R)-Mevalonate. (R)-Mevalonate + CoA + 2 NAD+ <=> (S)-3-Hydroxy-3-methylglutaryl-CoA + 2 NADH + 2 H+ (R02081, EC 1.1.1.88). Catalysed by hydroxymethylglutaryl-CoA reductase: TERTU_3247.
4. (R)-Mevalonate <=> (R)-5-Phosphomevalonate. Reaction R02245 (mvk), as in step 4 of module M00095.
5. (R)-5-Phosphomevalonate <=> trans-Anhydromevalonate 5-phosphate. Reaction R12894. No gene is listed for this step.
6. trans-Anhydromevalonate 5-phosphate <=> Isopentenyl phosphate. trans-Anhydromevalonate 5-phosphate <=> Isopentenyl phosphate + CO2 (R12895, EC 4.1.1.126). Catalysed by flavin prenyltransferase: TERTU_0589.
7. From the product of step 3: (R)-Mevalonate <=> (R)-Mevalonate 3-phosphate. Reaction R10779. No gene is listed for this step.
8. (R)-Mevalonate 3-phosphate <=> (R)-Mevalonate 3,5-bisphosphate. Reaction R10780. No gene is listed for this step.
9. (R)-Mevalonate 3,5-bisphosphate <=> Isopentenyl phosphate. Reaction R10781. No gene is listed for this step.
10. Isopentenyl phosphate <=> Isopentenyl diphosphate. Reaction R10093. No gene is listed for this step.
11. Isopentenyl diphosphate <=> Dimethylallyl diphosphate. Reaction R01123 (idi), as in step 7 of module M00095.

Ornithine-ammonia cycle (module M00978, partly present)
1. Ammonia <=> L-Glutamine. ATP + L-Glutamate + Ammonia <=> ADP + Orthophosphate + L-Glutamine (R00253, EC 6.3.1.2). Catalysed by glutamine synthetase: glnA (TERTU_4421).
2. L-Glutamine <=> Carbamoyl phosphate. 2 ATP + L-Glutamine + HCO3- + H2O <=> 2 ADP + Orthophosphate + L-Glutamate + Carbamoyl phosphate (R00575, EC 6.3.5.5). Catalysed by carbamoyl-phosphate synthase large subunit: carB (TERTU_3292); carbamoyl-phosphate synthase small subunit: carA (TERTU_3293).
3. Carbamoyl phosphate <=> L-Citrulline. Carbamoyl phosphate + L-Ornithine <=> Orthophosphate + L-Citrulline (R01398, EC 2.1.3.3). Catalysed by ornithine carbamoyltransferase: argF (TERTU_0733).
4. L-Citrulline <=> N-(L-Arginino)succinate. ATP + L-Citrulline + L-Aspartate <=> AMP + Diphosphate + N-(L-Arginino)succinate (R01954, EC 6.3.4.5). Catalysed by argininosuccinate synthase: argG (TERTU_2998).
5. N-(L-Arginino)succinate <=> L-Arginine. N-(L-Arginino)succinate <=> Fumarate + L-Arginine (R01086, EC 4.3.2.1). Catalysed by argininosuccinate lyase: argH (TERTU_0193).
6. L-Arginine <=> CO2 + Ammonia. Reaction R13308. No gene is listed for this step.

Pantothenate biosynthesis, valine/L-aspartate => pantothenate (module M00119, partly present)
1. L-Valine <=> 3-Methyl-2-oxobutanoic acid. Reaction R01214 (ilvE), as in step 5 of module M00019.
2. 3-Methyl-2-oxobutanoic acid <=> 2-Dehydropantoate. 5,10-Methylenetetrahydrofolate + 3-Methyl-2-oxobutanoic acid + H2O <=> Tetrahydrofolate + 2-Dehydropantoate (R01226, EC 2.1.2.11). Catalysed by 3-methyl-2-oxobutanoate hydroxymethyltransferase: panB (TERTU_0567).
3. 2-Dehydropantoate <=> (R)-Pantoate. Reaction R02472. No gene is listed for this step.
4. New starting compound: L-Aspartate <=> beta-Alanine. L-Aspartate <=> beta-Alanine + CO2 (R00489, EC 4.1.1.11). Catalysed by aspartate 1-decarboxylase: panD (TERTU_0556).
5. (R)-Pantoate + beta-Alanine <=> Pantothenate. ATP + (R)-Pantoate + beta-Alanine <=> AMP + Diphosphate + Pantothenate (R02473, EC 6.3.2.1). Catalysed by pantoate--beta-alanine ligase: panC (TERTU_0555).

Trehalose biosynthesis, D-glucose-1P => trehalose (module M00565, partly present)
1. D-Glucose 1-phosphate <=> ADP-glucose. ATP + D-Glucose 1-phosphate <=> Diphosphate + ADP-glucose (R00948, EC 2.7.7.27). Catalysed by glucose-1-phosphate adenylyltransferase: glgC (TERTU_0939).
2. ADP-glucose <=> Amylose. ADP-glucose + Amylose <=> ADP + Amylose (R02421, EC 2.4.1.21). Catalysed by starch synthase: glgA (TERTU_0940).
3. Amylose <=> Starch (R02110, EC 2.4.1.18). Catalysed by 1,4-alpha-glucan branching enzyme: glgB (TERTU_0936).
4. Starch <=> Maltodextrin. Starch + n H2O <=> (n+1) Maltodextrin (R11261, EC 3.2.1.68). Catalysed by isoamylase: glgX (TERTU_0937).
5. Maltodextrin <=> 1-alpha-D-[(1->4)-alpha-D-Glucosyl](n-1)-alpha-D-glucopyranoside. Reaction R01824. No gene is listed for this step.
6. 1-alpha-D-[(1->4)-alpha-D-Glucosyl](n-1)-alpha-D-glucopyranoside <=> alpha,alpha-Trehalose. Reaction R11256. No gene is listed for this step.

Tyrosine biosynthesis, chorismate => arogenate => tyrosine (module M00040, partly present)
1. Chorismate <=> Prephenate (R01715, EC 5.4.99.5). Catalysed by chorismate mutase / prephenate dehydratase: TERTU_1383.
2. Prephenate <=> L-Arogenate. Reaction R01731. No gene is listed for this step.
3. L-Arogenate <=> L-Tyrosine. L-Arogenate + NAD+ <=> L-Tyrosine + CO2 + NADH + H+ (R00732, EC 1.3.1.43). Catalysed by cyclohexadieny/prephenate dehydrogenase / 3-phosphoshikimate 1-carboxyvinyltransferase: TERTU_1384.

Further reactions
trans,trans-Farnesyl diphosphate <=> Presqualene diphosphate. 2 trans,trans-Farnesyl diphosphate <=> Diphosphate + Presqualene diphosphate (R00702, EC 2.5.1.96). Catalysed by 4,4'-diapophytoene synthase: TERTU_3241.
7,9,12-Octaketide intermediate 3 <=> Octaketide bicyclic intermediate. 7,9,12-Octaketide intermediate 3 <=> Octaketide bicyclic intermediate + H2O (R09305, EC 4.-.-.-). Catalysed by cyclase: TERTU_3395.
3-Oxo-OPC8-CoA <=> OPC6-CoA. OPC6-CoA + Acetyl-CoA <=> CoA + 3-Oxo-OPC8-CoA (R07891, EC 2.3.1.16). Catalysed by acetyl-CoA acyltransferase: fadA.
3-Oxo-OPC6-CoA <=> OPC4-CoA. OPC4-CoA + Acetyl-CoA <=> CoA + 3-Oxo-OPC6-CoA (R07895, EC 2.3.1.16). Catalysed by acetyl-CoA acyltransferase: fadA.
3-Oxo-OPC4-CoA <=> (+)-7-Isojasmonic acid CoA. (+)-7-Isojasmonic acid CoA + Acetyl-CoA <=> CoA + 3-Oxo-OPC4-CoA (R07899, EC 2.3.1.16). Catalysed by acetyl-CoA acyltransferase: fadA.
2-Phosphoglycolate <=> Glycolate. 2-Phosphoglycolate + H2O <=> Glycolate + Orthophosphate (R01334, EC 3.1.3.18). Catalysed by phosphoglycolate phosphatase: TERTU_1711.
Hydrogen peroxide <=> Oxygen. 2 Hydrogen peroxide <=> Oxygen + 2 H2O (R00009, EC 1.11.1.6). Catalysed by catalase: TERTU_4375.
Glyoxylate + L-Glutamate <=> 2-Oxoglutarate + Glycine. Glycine + 2-Oxoglutarate <=> Glyoxylate + L-Glutamate (R00372, EC 2.6.1.-). Catalysed by 2-aminoadipate transaminase: TERTU_2088.
Glycine <=> L-Serine. 5,10-Methylenetetrahydrofolate + Glycine + H2O <=> Tetrahydrofolate + L-Serine (R00945, EC 2.1.2.1). Catalysed by glycine hydroxymethyltransferase: glyA (TERTU_3707).
D-Glycerate <=> 3-Phospho-D-glycerate. ATP + D-Glycerate <=> ADP + 3-Phospho-D-glycerate (R01514, EC 2.7.1.31). Catalysed by D-glycerate 3-kinase: TERTU_3164.
Glycine <=> Ammonia. Glycine + Tetrahydrofolate + NAD+ <=> 5,10-Methylenetetrahydrofolate + Ammonia + CO2 + NADH + H+ (R01221, EC 1.4.1.27). Catalysed by glycine cleavage system P protein (glycine dehydrogenase): gcvP (TERTU_0724); dihydrolipoyl dehydrogenase: lpdA (TERTU_2520); glycine cleavage system T protein (aminomethyltransferase): gcvT (TERTU_0356); glycine cleavage system H protein: gcvH (TERTU_0357).
D-Fructose 6-phosphate <=> D-Mannose 6-phosphate. D-Mannose 6-phosphate <=> D-Fructose 6-phosphate (R00772, EC 5.3.1.8). Catalysed by mannose-6-phosphate isomerase: manA (TERTU_3393).
D-Mannose 6-phosphate <=> D-Mannose 1-phosphate (R01818, EC 5.4.2.8). Catalysed by phosphomannomutase: TERTU_0950; phosphomannomutase / phosphoglucomutase: TERTU_0186.
D-Mannose 1-phosphate <=> GDP-mannose. GTP + D-Mannose 1-phosphate <=> Diphosphate + GDP-mannose (R00885, EC 2.7.7.13). Catalysed by mannose-1-phosphate guanylyltransferase: TERTU_1400.
L-Galactose <=> L-Galactono-1,4-lactone. L-Galactose + NAD+ <=> L-Galactono-1,4-lactone + NADH + H+ (R07675, EC 1.1.1.122). Catalysed by D-threo-aldose 1-dehydrogenase: TERTU_1494.
D-Glyceraldehyde 3-phosphate + Pyruvate <=> 1-Deoxy-D-xylulose 5-phosphate. Pyruvate + D-Glyceraldehyde 3-phosphate <=> 1-Deoxy-D-xylulose 5-phosphate + CO2 (R05636, EC 2.2.1.7). Catalysed by 1-deoxy-D-xylulose-5-phosphate synthase: pdxS (TERTU_0564).
2-Phospho-4-(cytidine 5'-diphospho)-2-C-methyl-D-erythritol <=> 2-C-Methyl-D-erythritol 2,4-cyclodiphosphate. 2-Phospho-4-(cytidine 5'-diphospho)-2-C-methyl-D-erythritol <=> 2-C-Methyl-D-erythritol 2,4-cyclodiphosphate + CMP (R05637, EC 4.6.1.12). Catalysed by 2-C-methyl-D-erythritol 2,4-cyclodiphosphate synthase: TERTU_2835.
Anthraniloyl-CoA <=> 2-Methylquinolin-4-ol. Anthraniloyl-CoA + 2 Malonyl-CoA <=> 2-Methylquinolin-4-ol + 3 CO2 + 3 CoA (R12049, EC 2.3.1.-). Catalysed by acyl carrier protein: acpP (TERTU_1721), TERTU_1993, TERTU_2373, TERTU_3277, TERTU_3281, TERTU_4525.
Indoleglycerol phosphate <=> Indole. Indoleglycerol phosphate <=> Indole + D-Glyceraldehyde 3-phosphate (R02340, EC 4.2.1.20). Catalysed by tryptophan synthase alpha chain: trpA_1, trpA_2; tryptophan synthase beta chain: trpB_1, trpB_2.
L-Methionine <=> S-Adenosyl-L-methionine. Orthophosphate + Diphosphate + S-Adenosyl-L-methionine <=> ATP + L-Methionine + H2O (R00177, EC 2.5.1.6). Catalysed by S-adenosylmethionine synthetase: metK (TERTU_3976).
L-4-Hydroxyphenylglycine + L-Arginine + L-Serine <=> Nocardicin G. 5 ATP + 3 L-4-Hydroxyphenylglycine + L-Arginine + L-Serine + H2O <=> 5 AMP + 5 Diphosphate + Nocardicin G + L-4-Hydroxyphenylglycyl-L-arginine (R10880). Catalysed by MbtH protein: TERTU_2283, TERTU_4066.
L-Tryptophan <=> 7-Chloro-L-tryptophan. L-Tryptophan + FADH2 + Cl- + Oxygen + H+ <=> 7-Chloro-L-tryptophan + FAD + 2 H2O (R09570, EC 1.14.19.9). Catalysed by tryptophan 7-halogenase: TERTU_0510, TERTU_1076, TERTU_1501, TERTU_2325, TERTU_2326.
Prephenate <=> Phenylpyruvate. Prephenate <=> Phenylpyruvate + H2O + CO2 (R01373, EC 4.2.1.51). Catalysed by chorismate mutase / prephenate dehydratase: TERTU_1383.
Phenylpyruvate <=> L-Phenylalanine. L-Phenylalanine + 2-Oxoglutarate <=> Phenylpyruvate + L-Glutamate (R00694, EC 2.6.1.1, 2.6.1.9). Catalysed by aspartate aminotransferase: TERTU_2871; histidinol-phosphate aminotransferase: hisC.
L-Arogenate <=> L-Phenylalanine. L-Arogenate <=> L-Phenylalanine + H2O + CO2 (R00691, EC 4.2.1.51). Catalysed by chorismate mutase / prephenate dehydratase: TERTU_1383.
Presqualene diphosphate <=> 4,4'-Diapophytoene. Presqualene diphosphate <=> 4,4'-Diapophytoene + Diphosphate (R09793, EC 2.5.1.96). Catalysed by 4,4'-diapophytoene synthase: TERTU_3241.
L-Glutamate + L-Cysteine => gamma-L-Glutamyl-L-cysteine. ATP + L-Glutamate + L-Cysteine <=> ADP + Orthophosphate + gamma-L-Glutamyl-L-cysteine (R00894, EC 6.3.2.2). Catalysed by glutamate---cysteine ligase: gshA (TERTU_0261).
L-Histidine => Hercynine. L-Histidine + 3 S-Adenosyl-L-methionine + H+ <=> Hercynine + 3 S-Adenosyl-L-homocysteine (R01169, EC 2.1.1.44). Catalysed by L-histidine Nalpha-methyltransferase: TERTU_3974.
trans,trans-Farnesyl diphosphate <=> di-trans,poly-cis-Undecaprenyl diphosphate. trans,trans-Farnesyl diphosphate + 8 Isopentenyl diphosphate <=> di-trans,poly-cis-Undecaprenyl diphosphate + 8 Diphosphate (R06447, EC 2.5.1.31). Catalysed by undecaprenyl diphosphate synthase: uppS (TERTU_1009).
trans,trans-Farnesyl diphosphate <=> all-trans-Octaprenyl diphosphate. trans,trans-Farnesyl diphosphate + 5 Isopentenyl diphosphate <=> all-trans-Octaprenyl diphosphate + 5 Diphosphate (R09248, EC 2.5.1.90). Catalysed by octaprenyl-diphosphate synthase: ispB (TERTU_0958).
Acyl-carrier protein + Malonyl-CoA <=> Malonyl-[acyl-carrier protein]. Malonyl-CoA + Acyl-carrier protein <=> CoA + Malonyl-[acyl-carrier protein] (R01626, EC 2.3.1.39). Catalysed by [acyl-carrier-protein] S-malonyltransferase: fabD (TERTU_1718).
Acetyl-CoA <=> Malonyl-CoA. ATP + Acetyl-CoA + HCO3- <=> ADP + Orthophosphate + Malonyl-CoA (R00742, EC 6.4.1.2). Catalysed by acetyl-CoA carboxylase, biotin carboxylase subunit: accC (TERTU_3080); acetyl-CoA carboxylase carboxyl transferase subunit alpha: accA (TERTU_1077); acetyl-CoA carboxylase carboxyl transferase subunit beta: accD (TERTU_2493); acetyl-CoA carboxylase biotin carboxyl carrier protein: accB (TERTU_3079).
Acetate <=> Acetyl-CoA. ATP + Acetate + CoA <=> AMP + Diphosphate + Acetyl-CoA (R00235, EC 6.2.1.1). Catalysed by acetyl-CoA synthetase: acsA (TERTU_0557).
Propanoyl-CoA + Acetyl-CoA <=> 2-Methylacetoacetyl-CoA. Propanoyl-CoA + Acetyl-CoA <=> CoA + 2-Methylacetoacetyl-CoA (R00927, EC 2.3.1.16). Catalysed by acetyl-CoA acyltransferase: fadA.
cis-beta-D-Glucosyl-2-hydroxycinnamate <=> cis-2-Hydroxycinnamate. cis-beta-D-Glucosyl-2-hydroxycinnamate + H2O <=> cis-2-Hydroxycinnamate + D-Glucose (R04998, EC 3.2.1.21). Catalysed by beta-glucosidase: TERTU_2842, TERTU_3210, TERTU_3750, TERTU_4086.
Malonyl-CoA <=> Dodecanoyl-[acyl-carrier protein]. Malonyl-CoA + Acetyl-CoA <=> Dodecanoyl-[acyl-carrier protein] (R11671). Catalysed by 3-oxoacyl-[acyl-carrier protein] reductase: fabG (TERTU_1720), TERTU_3288; [acyl-carrier-protein] S-malonyltransferase: fabD.
4-Hydroxybenzoyl-CoA <=> 4-Hydroxybenzoate. 4-Hydroxybenzoyl-CoA + H2O <=> 4-Hydroxybenzoate + CoA (R01301, EC 3.1.2.23). Catalysed by 4-hydroxybenzoyl-CoA thioesterase: ybgC (TERTU_3433).
L-Aspartate <=> Oxaloacetate. L-Aspartate + 2-Oxoglutarate <=> Oxaloacetate + L-Glutamate (R00355, EC 2.6.1.1). Catalysed by aspartate aminotransferase: TERTU_2871.
Oxaloacetate <=> Phosphoenolpyruvate. ATP + Oxaloacetate <=> ADP + Phosphoenolpyruvate + CO2 (R00341, EC 4.1.1.49). Catalysed by phosphoenolpyruvate carboxykinase (ATP): pckA (TERTU_1174).
Pyruvate <=> Phosphoenolpyruvate. ATP + Pyruvate <=> ADP + Phosphoenolpyruvate (R00200, EC 2.7.1.40). Catalysed by pyruvate kinase: TERTU_1841, pyk (TERTU_2784).
Pyruvate <=> Acetyl-CoA. Pyruvate + CoA + NAD+ <=> Acetyl-CoA + CO2 + NADH + H+ (R00209, EC 1.2.1.104). Catalysed by pyruvate dehydrogenase E1 component: aceE (TERTU_1029); dihydrolipoyl dehydrogenase: lpdA; pyruvate dehydrogenase E2 component (dihydrolipoyllysine-residue acetyltransferase): aceF (TERTU_1030).
Pyruvate <=> Acetyl-CoA. 2 Reduced ferredoxin + Acetyl-CoA + CO2 + 2 H+ <=> 2 Oxidized ferredoxin + Pyruvate + CoA (R01196, EC 1.2.7.1). Catalysed by pyruvate-ferredoxin/flavodoxin oxidoreductase: nifJ (TERTU_3494).
4-Coumarate <=> 4-Hydroxystyrene. 4-Coumarate <=> 4-Hydroxystyrene + CO2 (R02952, EC 4.1.1.102). Catalysed by flavin prenyltransferase: TERTU_0589.
Sinapyl alcohol <=> Syringyl lignin (R03919, EC 1.11.1.21). Catalysed by catalase-peroxidase: katG_1 (TERTU_1357), katG_2 (TERTU_2076).
Dopamine <=> 3,4-Dihydroxyphenylacetaldehyde. Dopamine + H2O + Oxygen <=> 3,4-Dihydroxyphenylacetaldehyde + Ammonia + Hydrogen peroxide (R04300, EC 1.4.3.4). Catalysed by monoamine oxidase: TERTU_3532.
(S)-4-Hydroxymandelate <=> 4-Hydroxyphenylglyoxylate. (S)-4-Hydroxymandelate + Oxygen <=> 4-Hydroxyphenylglyoxylate + Hydrogen peroxide (R06633, EC 1.1.3.46). Catalysed by 4-hydroxymandelate oxidase: TERTU_2554.
L-Tyrosine <=> 3-(4-Hydroxyphenyl)pyruvate. L-Tyrosine + 2-Oxoglutarate <=> 3-(4-Hydroxyphenyl)pyruvate + L-Glutamate (R00734, EC 2.6.1.1, 2.6.1.9). Catalysed by aspartate aminotransferase: TERTU_2871; histidinol-phosphate aminotransferase: hisC.
Coniferyl alcohol <=> Guaiacyl lignin (R02596, EC 1.11.1.21). Catalysed by catalase-peroxidase: katG_1, katG_2.
4-Coumaryl alcohol <=> p-Hydroxyphenyl lignin (R04007, EC 1.11.1.21). Catalysed by catalase-peroxidase: katG_1, katG_2.
Dimethylallyl diphosphate <=> tRNA containing 6-isopentenyladenosine. Dimethylallyl diphosphate + tRNA adenine <=> Diphosphate + tRNA containing 6-isopentenyladenosine (R01122, EC 2.5.1.75). Catalysed by tRNA dimethylallyltransferase: miaA (TERTU_3559).
Menaquinone <=> Menaquinol. Menaquinone + H+ + NADH <=> Menaquinol + NAD+ (R02964, EC 1.6.5.2). Catalysed by NAD(P)H dehydrogenase (quinone): wrbA (TERTU_3008).
Isochorismate <=> (2S,3S)-2,3-Dihydro-2,3-dihydroxybenzoate. Isochorismate + H2O <=> (2S,3S)-2,3-Dihydro-2,3-dihydroxybenzoate + Pyruvate (R03037, EC 3.3.2.1). Catalysed by bifunctional isochorismate lyase / aryl carrier protein: dhbB (TERTU_4061).
(2S,3S)-2,3-Dihydro-2,3-dihydroxybenzoate <=> 2,3-Dihydroxybenzoate. (2S,3S)-2,3-Dihydro-2,3-dihydroxybenzoate + NAD+ <=> 2,3-Dihydroxybenzoate + NADH + H+ (R01505, EC 1.3.1.28). Catalysed by 2,3-dihydro-2,3-dihydroxybenzoate dehydrogenase: dhbA (TERTU_4062).
2,3-Dihydroxybenzoate <=> Enterochelin. 6 ATP + 3 2,3-Dihydroxybenzoate + 3 L-Serine <=> Enterochelin + 6 AMP + 6 Diphosphate (R07644, EC 6.3.2.14). Catalysed by bifunctional isochorismate lyase / aryl carrier protein: dhbB; enterobactin synthetase component D / holo-[acyl-carrier protein] synthase: TERTU_1510; 2,3-dihydroxybenzoate---[aryl-carrier protein] ligase: entE (TERTU_4060).
Phylloquinol <=> Phylloquinone. Phylloquinone + NADH + H+ <=> Phylloquinol + NAD+ (R03816, EC 1.6.5.2). Catalysed by NAD(P)H dehydrogenase (quinone): wrbA.
L-Valine <=> 3-Methyl-2-oxobutanoic acid. L-Valine + Pyruvate <=> 3-Methyl-2-oxobutanoic acid + L-Alanine (R01215, EC 2.6.1.66). Catalysed by valine--pyruvate aminotransferase: TERTU_3004; alanine-synthesizing transaminase: TERTU_1132.
2-Oxoglutarate <=> Succinyl-CoA. 2-Oxoglutarate + CoA + NAD+ <=> Succinyl-CoA + CO2 + NADH + H+ (R08549, EC 1.2.1.105). Catalysed by 2-oxoglutarate dehydrogenase E1 component: sucA (TERTU_2522); dihydrolipoyl dehydrogenase: lpdA; 2-oxoglutarate dehydrogenase E2 component (dihydrolipoamide succinyltransferase): sucB (TERTU_2521).
L-Glutamate <=> 2-Oxoglutarate. 2 L-Glutamate + NADP+ <=> L-Glutamine + 2-Oxoglutarate + NADPH + H+ (R00114, EC 1.4.1.13). Catalysed by glutamate synthase (NADPH) large chain: TERTU_0759, TERTU_3576; glutamate synthase (NADPH) small chain: TERTU_0760, TERTU_3575.
L-Glutamate <=> L-Glutamyl 5-phosphate. ATP + L-Glutamate <=> ADP + L-Glutamyl 5-phosphate (R00239, EC 2.7.2.11). Catalysed by glutamate 5-kinase: proB (TERTU_0963).
L-Glutamate <=> N-Acetyl-L-glutamate. Acetyl-CoA + L-Glutamate <=> CoA + N-Acetyl-L-glutamate (R00259, EC 2.3.1.1). Catalysed by glutamate N-acetyltransferase / amino-acid N-acetyltransferase: TERTU_3040; amino-acid N-acetyltransferase: argA (TERTU_0377).
N-Acetyl-L-glutamate <=> N-Acetyl-L-glutamate 5-phosphate. ATP + N-Acetyl-L-glutamate <=> ADP + N-Acetyl-L-glutamate 5-phosphate (R02649, EC 2.7.2.8). Catalysed by acetylglutamate kinase: argB (TERTU_0187).
L-Glutamate + L-Aspartate 4-semialdehyde <=> 2-Oxoglutarate + L-2,4-Diaminobutanoate (R06977, EC 2.6.1.76). Catalysed by diaminobutyrate-2-oxoglutarate transaminase: TERTU_2000, ectB (TERTU_3381), TERTU_4006.
Uroporphyrinogen I <=> Coproporphyrinogen I. Uroporphyrinogen I <=> Coproporphyrinogen I + 4 CO2 (R04972, EC 4.1.1.37). Catalysed by uroporphyrinogen decarboxylase: hemE.
Heme <=> Heme O. Heme + H2O + trans,trans-Farnesyl diphosphate <=> Heme O + Diphosphate (R07411, EC 2.5.1.141). Catalysed by heme o synthase: cyoE (TERTU_0086).
Heme O <=> Heme A. Heme O + H2O + 2 Acceptor <=> Heme A + 2 Reduced acceptor (R07412, EC 1.17.99.9). Catalysed by heme a synthase: TERTU_0085.
3-Phospho-D-glycerate <=> 3-Phospho-D-glyceroyl phosphate. ATP + 3-Phospho-D-glycerate <=> ADP + 3-Phospho-D-glyceroyl phosphate (R01512, EC 2.7.2.3). Catalysed by phosphoglycerate kinase: pgk (TERTU_3969).
3-Phospho-D-glycerate <=> 3-Phosphonooxypyruvate. 3-Phospho-D-glycerate + NAD+ <=> 3-Phosphonooxypyruvate + NADH + H+ (R01513, EC 1.1.1.95). Catalysed by D-3-phosphoglycerate dehydrogenase / 2-oxoglutarate reductase: TERTU_0393, TERTU_2749.
L-Serine <=> Pyruvate. L-Serine <=> Pyruvate + Ammonia (R00220, EC 4.3.1.19). Catalysed by threonine dehydratase: ilvA (TERTU_0391).
L-Serine <=> O-Phospho-L-serine. O-Phospho-L-serine + H2O <=> L-Serine + Orthophosphate (R00582, EC 3.1.3.3). Catalysed by phosphoserine phosphatase: TERTU_0663; phosphoserine / homoserine phosphotransferase: thrH.
O-Phospho-L-serine <=> 3-Phosphonooxypyruvate. O-Phospho-L-serine + 2-Oxoglutarate <=> 3-Phosphonooxypyruvate + L-Glutamate (R04173, EC 2.6.1.52). Catalysed by phosphoserine aminotransferase: TERTU_2751.
L-Homocysteine <=> L-Methionine. 5-Methyltetrahydrofolate + L-Homocysteine <=> Tetrahydrofolate + L-Methionine (R00946, EC 2.1.1.13). Catalysed by 5-methyltetrahydrofolate--homocysteine methyltransferase: metH (TERTU_2126).
2-(2'-Methylthio)ethylmalic acid <=> 3-(2'-Methylthio)ethylmalic acid (R08620, EC 4.2.1.170). Catalysed by 3-isopropylmalate/(R)-2-methylmalate dehydratase large subunit: leuC.
2-Oxo-5-methylthiopentanoic acid <=> Homomethionine. 2-Oxo-5-methylthiopentanoic acid + L-Amino acid <=> Homomethionine + 2-Oxo acid (R08622, EC 2.6.1.-). Catalysed by branched-chain amino acid aminotransferase: ilvE.
L-Homocysteine <=> L-Methionine. 5-Methyltetrahydropteroyltri-L-glutamate + L-Homocysteine <=> Tetrahydropteroyltri-L-glutamate + L-Methionine (R04405, EC 2.1.1.14). Catalysed by 5-methyltetrahydropteroyltriglutamate--homocysteine methyltransferase: metE (TERTU_4688).
